Organism: Bos taurus
Category: Metabolite Pathway / Metabolic
Propagated by homology from SMP0017302

## Description
A triglyceride (TG, triacylglycerol, TAG, or triacylglyceride) is an ester derived from glycerol and three fatty acids. Triglycerides are the main constituents of body fat in humans and other animals, as well as vegetable fat. They are also present in the blood to enable the bidirectional transference of adipose fat and blood glucose from the liver, and are a major component of human skin oils. (Wikipedia) De novo biosynthesis of triglycerides is also known as the phosphatidic acid pathway, and it is mainly associated with the liver and adipose tissue. All membrane-localized enzymes are coloured dark green in the image. First, dihydroxyacetone phosphate (or glycerone phosphate) from glycolysis is used by the cytosolic enzyme glycerol-3-phosphate dehydrogenase [NAD(+)] to synthesize sn-glycerol 3-phosphate. Second, the mitochondrial outer membrane enzyme glycerol-3-phosphate acyltransferase esterifies an acyl-group to the sn-1 position of sn-glycerol 3-phosphate to form 1-acyl-sn-glycerol 3-phosphate (lysophosphatidic acid or LPA). The next three steps are localized to the endoplasmic reticulum membrane. The enzyme 1-acyl-sn-glycerol-3-phosphate acyltransferase converts LPA into phosphatidic acid (1,2-diacyl-sn-glycerol 3-phosphate) by esterifying an acyl-group to the sn-2 position of the glycerol backbone. Next, magnesium-dependent phosphatidate phosphatase catalyzes the conversion of phosphatidic acid into diacylglycerol. Last, the enzyme diacylglycerol O-acyltransferase synthesizes triacylglycerol from diacylglycerol and a fatty acyl-CoA.

## Reactions among these elements
1. Dihydroxyacetone phosphate + NADH => Glycerol 3-phosphate + NAD; catalyst: Glycerol-3-phosphate dehydrogenase [NAD(+)], cytoplasmic (GPD1)
2. Pentadecanoyl-CoA + Glycerol 3-phosphate => Coenzyme A + LysoPA(15:0/0:0); catalyst: Glycerol-3-phosphate acyltransferase (GNPAT), glycerol-3-phosphate acyltransferase
3. LysoPA(15:0/0:0) + Nervonoyl-CoA => Coenzyme A + PA(15:0/24:1(15Z)); catalyst: 1-Acyl-sn-glycerol-3-phosphate acyltransferase (AGPAT1)
4. PA(15:0/24:1(15Z)) + Water => DG(15:0/24:1(15Z)/0:0) + Phosphate; catalyst: Phosphatidate phosphatase
5. DG(15:0/24:1(15Z)/0:0) + Clupanodonoyl-CoA => TG(15:0/24:1(15Z)/22:5(7Z,10Z,13Z,16Z,19Z)) + Coenzyme A; catalyst: Diacylglycerol O-acyltransferase

## Proteins
Glycerol-3-phosphate dehydrogenase [NAD(+)], cytoplasmic (GPD1, Q5EA88)

## Metabolites
Clupanodonoyl-CoA; Coenzyme A; DG(15:0/24:1(15Z)/0:0); Dihydroxyacetone phosphate; Glycerol 3-phosphate; Hydrogen Ion; LysoPA(15:0/0:0); NAD; NADH; Nervonoyl-CoA; PA(15:0/24:1(15Z)); Pentadecanoyl-CoA; Phosphate; TG(15:0/24:1(15Z)/22:5(7Z,10Z,13Z,16Z,19Z)); Water

## References
PMID 16305752, PMID 16276094, PMID 11860120, PMID 19393038, PMID 11827942, PMID 12077321

Pathway: De Novo Triacylglycerol Biosynthesis TG(15:0/24:1(15Z)/22:5(7Z,10Z,13Z,16Z,19Z)) (SMP0151606)